cellulose degradation II (fungi) in an organism or community that the file does not name
Subsystem of Leptolyngbya_sp.O-77 (paromita98/RECONSTRUCTION-OF-GENOME-SCALE-METABOLIC-MODEL), a genome-scale metabolic model of an organism or community that the file does not name. It holds 17 reactions and 2 genes.

reaction | equation | compartment | EC | gene rule | PMID
cellobiose glucohydrolase | H2O + CELB => 2 beta-D-Glucose | cytosol | 3.2.1.21 | NZ_AP017367_1_1322007_1323359 | -
cellobiose glucohydrolase | H2O + CELB => 2 D-Glucose | cytosol | 3.2.1.21 | NZ_AP017367_1_1322007_1323359 | -
beta-glucosidase (methyl-alpha-D-glucoside) | H2O + alpha-Methyl-D-glucoside <=> D-Glucose + Methanol | cytosol | 3.2.1.21 | NZ_AP017367_1_1322007_1323359 | -
beta-glucosidase | H2O + beta-Methylglucoside <=> D-Glucose + Methanol | cytosol | 3.2.1.21 | NZ_AP017367_1_1322007_1323359 | -
beta-D-Glucosyl-2-coumarinate glucohydrolase | H2O + beta-D-Glucosyl-2-coumarinate => D-Glucose + 2-Coumarinate | cytosol | 3.2.1.21 | NZ_AP017367_1_1322007_1323359 | -
D-Glucoside glucohydrolase | H2O + D-Glucoside => D-Glucose + ROH | cytosol | 3.2.1.21 | NZ_AP017367_1_1322007_1323359 | -
Cyanoglycoside glucohydrolase | H2O + Cyanoglycoside => D-Glucose + Cyanohydrin | cytosol | 3.2.1.21 | NZ_AP017367_1_1322007_1323359 | -
cellobiose glucohydrolase | H2O + beta-Cellobiose => 2 beta-D-Glucose | cytosol | 3.2.1.21 | NZ_AP017367_1_1322007_1323359 | -
cellobiose glucohydrolase | H2O + alpha-Cellobiose => 2 ALPHA-D-GLUCOSE | cytosol | 3.2.1.21 | NZ_AP017367_1_1322007_1323359 | -
Cyanoglycoside glucohydrolase | H2O + Cyanoglycoside => beta-D-Glucose + Cyanohydrin | cytosol | 3.2.1.21 | NZ_AP017367_1_1322007_1323359 | -
Cyanoglycoside glucohydrolase | H2O + Cyanoglycoside => Cyanohydrin + ALPHA-D-GLUCOSE | cytosol | 3.2.1.21 | NZ_AP017367_1_1322007_1323359 | -
beta-D-Glucosyl-2-coumarinate glucohydrolase | H2O + beta-D-Glucosyl-2-coumarinate => beta-D-Glucose + 2-Coumarinate | cytosol | 3.2.1.21 | NZ_AP017367_1_1322007_1323359 | -
beta-D-Glucosyl-2-coumarinate glucohydrolase | H2O + beta-D-Glucosyl-2-coumarinate => 2-Coumarinate + ALPHA-D-GLUCOSE | cytosol | 3.2.1.21 | NZ_AP017367_1_1322007_1323359 | -
1,4-beta-D-Glucan glucohydrolase | H2O + Cellulose => beta-D-Glucose | cytosol | 3.2.1.21 | NZ_AP017367_1_1322007_1323359 | -
Exo-cellulase | H2O + 4 Cellulose => Cellotetraose | extracellular space | 3.2.1.4 | NZ_AP017367_1_3238963_3240099 | -
Exo-cellobiohydrolase | H2O + Cellotetraose => 2 CELB | extracellular space | 3.2.1.91 | NZ_AP017367_1_1322007_1323359 | -
Extracellular cellulose degradation | 499 H2O + Cellulose-e0 => 500 D-Glucose | extracellular space | 3.2.1.21 | NZ_AP017367_1_1322007_1323359 | -